D-phenylglycine degradation in Enterococcus faecalis
Subsystem of KB1 (AGStecher/OMM12-Resource), a genome-scale metabolic model of Enterococcus faecalis. It holds 6 reactions and 2 genes.

1. 4-hydroxybenzaldehyde:NAD+ oxidoreductase (rxn00957_c0), EC 1.2.1.28
   H2O + NAD + p-Hydroxybenzaldehyde <=> 2 H+ + NADH + 4-Hydroxybenzoate  (cytosol)
   Genes: QQR11082_1 or QQR12626_1

2. Benzaldehyde:NAD+ oxidoreductase (rxn01032_c0), EC 1.2.1.29
   H2O + NAD + Benzaldehyde <=> 2 H+ + NADH + Benzoate  (cytosol)
   Genes: QQR11082_1 or QQR12626_1

3. p-Methylbenzaldehyde:NADP+ oxidoreductase (rxn03601_c0), EC 1.2.1.28
   H2O + NADP + p-Tolualdehyde <=> 2 H+ + NADPH + Toluate  (cytosol)
   Genes: QQR12626_1

4. rxn03934 (rxn03934_c0), EC 1.2.1.28
   H2O + NADP + o-Tolualdehyde <=> 2 H+ + NADPH + o-Toluate  (cytosol)
   Genes: QQR12626_1

5. rxn03935 (rxn03935_c0), EC 1.2.1.28
   H2O + NADP + m-Tolualdehyde <=> 2 H+ + NADPH + m-toluate  (cytosol)
   Genes: QQR12626_1

6. 3-hydroxybenzaldehyde:NAD+ oxidoreductase (rxn07482_c0), EC 1.2.1.28
   H2O + NAD + 3-Hydroxybenzaldehyde <=> 2 H+ + NADH + 3-Hydroxybenzoate  (cytosol)
   Genes: QQR11082_1 or QQR12626_1